One subsystem of SRR9206405.asm1 (Gibbons-Lab/2021_microbiome_course_data), a genome-scale metabolic model of an organism or community that the file does not name: 5 reactions and 4 genes.
The model file names no subsystems; reactions are grouped by the subsystem or pathway that their identifiers have in BiGG, VMH, KEGG or MetaCyc, so a group may be only a fragment of its pathway.

1. Nicotinate-mononucleotide adenylyltransferase, EC 6.3.5.1
   ATP + Deamino-NAD+ + L-Glutamine + H2O -> AMP + L-Glutamate + H+ + Nicotinamide adenine dinucleotide + Diphosphate  (cytosol)
   Genes: k141_43_218
   Rhea 24384, 24385; KEGG R00257; MetaNetX MNXR97678

2. Nicotinamide ribonucleotide phosphohydrolase, EC 3.1.3.-, 3.1.3.5
   H2O + NMN -> Phosphate + N Ribosylnicotinamide  (cytosol)
   Genes: k141_45_100
   Rhea 30815, 30816; KEGG R02323; MetaNetX MNXR101970

3. Purine nucleoside phosphorylase, EC 2.4.2.1
   Phosphate + N Ribosylnicotinamide <-> H+ + Nicotinamide + Alpha-D-Ribose 1-phosphate  (cytosol)
   Genes: k141_31_13 or k141_77_173
   KEGG R02294; MetaNetX MNXR103048

4. Nucleotide phosphatase, EC 2.4.2.1
   H+ + Nicotinate + Alpha-D-Ribose 1-phosphate -> Nicotinate D-ribonucleoside + Phosphate  (cytosol)
   Genes: k141_77_173
   KEGG R02295; MetaNetX MNXR102011

5. 5'-nucleotidase, EC 3.1.3.-, 3.1.3.5
   H2O + Nicotinate D-ribonucleotide -> Nicotinate D-ribonucleoside + Phosphate  (cytosol)
   Genes: k141_45_100
   Rhea 30935, 30936; KEGG R03346; MetaNetX MNXR102027

Genes: k141_43_218, k141_45_100, k141_77_173, k141_31_13

Subsystem: NAD Metabolism